One subsystem of AGORA2 Obesumbacterium proteus ATCC 12841, a genome-scale metabolic model of Obesumbacterium proteus ATCC 12841, version 2.01: 326 reactions (part 2 of 2).
Reactions are grouped by the subsystem they have in other AGORA2 strains.

163. Gly-Cys ABC transporter, periplasmatic
   ATP [cytoplasm] + Gly-Cys [periplasm] + H2O [cytoplasm] → ADP [cytoplasm] + Gly-Cys [cytoplasm] + H+ [cytoplasm] + phosphate [cytoplasm]

164. Glycerol diffusion extracellular to periplasm
   Glycerol [extracellular] ⇌ Glycerol [periplasm]

165. Glycerol Transport via Channel, periplasmatic
   Glycerol [cytoplasm] ⇌ Glycerol [periplasm]

166. Glycyl-L-glutamine diffusion extracellular to periplasm
   Glycyl-L-glutamine [extracellular] ⇌ Glycyl-L-glutamine [periplasm]

167. Glycyl-L-glutamine transport via ABC system, periplasmatic
   ATP [cytoplasm] + Glycyl-L-glutamine [periplasm] + H2O [cytoplasm] → ADP [cytoplasm] + Glycyl-L-glutamine [cytoplasm] + H+ [cytoplasm] + phosphate [cytoplasm]

168. Glycyl-L-glutamate diffusion extracellular to periplasm
   Glycyl-L-glutamate [extracellular] ⇌ Glycyl-L-glutamate [periplasm]

169. Glycyl-L-glutamate transport via ABC system, periplasmatic
   ATP [cytoplasm] + Glycyl-L-glutamate [periplasm] + H2O [cytoplasm] → ADP [cytoplasm] + Glycyl-L-glutamate [cytoplasm] + H+ [cytoplasm] + phosphate [cytoplasm]

170. Glycylleucine diffusion extracellular to periplasm
   Glycylleucine [extracellular] ⇌ Glycylleucine [periplasm]

171. Transport of Glycylleucine by the Apical Pept1 Amino Acid Transporters, periplasmatic
   Glycylleucine [periplasm] + H+ [periplasm] → Glycylleucine [cytoplasm] + H+ [cytoplasm]

172. Glycyl-L-methionine diffusion extracellular to periplasm
   Glycyl-L-methionine [extracellular] ⇌ Glycyl-L-methionine [periplasm]

173. Glycyl-L-methionine transport via ABC system, periplasmatic
   ATP [cytoplasm] + Glycyl-L-methionine [periplasm] + H2O [cytoplasm] → ADP [cytoplasm] + Glycyl-L-methionine [cytoplasm] + H+ [cytoplasm] + phosphate [cytoplasm]

174. Glycylphenylalanine diffusion extracellular to periplasm
   Glycylphenylalanine [extracellular] ⇌ Glycylphenylalanine [periplasm]

175. Glycyl-L-phenylalanine transport via ABC system, periplasmatic
   ATP [cytoplasm] + Glycylphenylalanine [periplasm] + H2O [cytoplasm] → ADP [cytoplasm] + Glycylphenylalanine [cytoplasm] + H+ [cytoplasm] + phosphate [cytoplasm]

176. Glycylproline diffusion extracellular to periplasm
   Glycylproline [extracellular] ⇌ Glycylproline [periplasm]

177. Glycyl-L-proline transport via ABC system, periplasmatic
   ATP [cytoplasm] + Glycylproline [periplasm] + H2O [cytoplasm] → ADP [cytoplasm] + Glycylproline [cytoplasm] + H+ [cytoplasm] + phosphate [cytoplasm]

178. Glycyl-L-tyrosine diffusion extracellular to periplasm
   Glycyl-L-tyrosine [extracellular] ⇌ Glycyl-L-tyrosine [periplasm]

179. Glycyl-L-tyrosine transport via ABC system, periplasmatic
   ATP [cytoplasm] + Glycyl-L-tyrosine [periplasm] + H2O [cytoplasm] → ADP [cytoplasm] + Glycyl-L-tyrosine [cytoplasm] + H+ [cytoplasm] + phosphate [cytoplasm]

180. Glycine diffusion extracellular to periplasm
   Glycine [extracellular] ⇌ Glycine [periplasm]

181. glycine transport in via proton symport, periplasmatic
   Glycine [periplasm] + H+ [periplasm] → Glycine [cytoplasm] + H+ [cytoplasm]

182. glycine reversible transport via sodium symport, periplasmatic
   Glycine [periplasm] + Sodium [periplasm] ⇌ Glycine [cytoplasm] + Sodium [cytoplasm]

183. Water diffusion extracellular to periplasm
   H2O [extracellular] ⇌ H2O [periplasm]

184. H2O Transport via Diffusion, periplasmatic
   H2O [periplasm] ⇌ H2O [cytoplasm]

185. hexanesulfonate diffusion extracellular to periplasm
   hexanesulfonate [extracellular] ⇌ hexanesulfonate [periplasm]

186. hexanesulfonate transport via ABC system, periplasmatic
   ATP [cytoplasm] + H2O [cytoplasm] + hexanesulfonate [periplasm] → ADP [cytoplasm] + H+ [cytoplasm] + hexanesulfonate [cytoplasm] + phosphate [cytoplasm]

187. Mercury (Hg+2) ABC transporter, periplasmatic
   ATP [cytoplasm] + H2O [cytoplasm] + Hg2+ [cytoplasm] → ADP [cytoplasm] + H+ [cytoplasm] + Hg2+ [periplasm] + phosphate [cytoplasm]

188. Hg2+ diffusion extracellular to periplasm
   Hg2+ [extracellular] ⇌ Hg2+ [periplasm]

189. L-histidine diffusion extracellular to periplasm
   L-histidine [extracellular] ⇌ L-histidine [periplasm]

190. L-histidine transport via ABC system, periplasmatic, EC 3.6.3.21
   ATP [cytoplasm] + H2O [cytoplasm] + L-histidine [periplasm] → ADP [cytoplasm] + H+ [cytoplasm] + L-histidine [cytoplasm] + phosphate [cytoplasm]

191. Hypoxanthine diffusion extracellular to periplasm
   Hypoxanthine [extracellular] ⇌ Hypoxanthine [periplasm]

192. Hypoxanthine Transport, periplasmatic
   Hypoxanthine [periplasm] ⇌ Hypoxanthine [cytoplasm]

193. proton diffusion extracellular to periplasm
   H+ [extracellular] ⇌ H+ [periplasm]

194. L-isoleucine diffusion extracellular to periplasm
   L-isoleucine [extracellular] ⇌ L-isoleucine [periplasm]

195. L-isoleucine transport via ABC system, periplasmatic
   ATP [cytoplasm] + H2O [cytoplasm] + L-isoleucine [periplasm] → ADP [cytoplasm] + H+ [cytoplasm] + L-isoleucine [cytoplasm] + phosphate [cytoplasm]

196. L-isoleucine reversible transport via proton symport, periplasmatic
   H+ [periplasm] + L-isoleucine [periplasm] ⇌ H+ [cytoplasm] + L-isoleucine [cytoplasm]

197. Isethionic acid diffusion extracellular to periplasm
   Isethionic acid [extracellular] ⇌ Isethionic acid [periplasm]

198. isethionate transport via ABC system, periplasmatic
   ATP [cytoplasm] + H2O [cytoplasm] + Isethionic acid [periplasm] → ADP [cytoplasm] + H+ [cytoplasm] + Isethionic acid [cytoplasm] + phosphate [cytoplasm]

199. D-lactate diffusion extracellular to periplasm
   D-lactate [extracellular] ⇌ D-lactate [periplasm]

200. D-Lactate Transport via Proton Symport, periplasmatic
   H+ [periplasm] + D-lactate [periplasm] ⇌ H+ [cytoplasm] + D-lactate [cytoplasm]

201. L-lactate diffusion extracellular to periplasm
   L-lactate [extracellular] ⇌ L-lactate [periplasm]

202. L-Lactate Reversible Transport via Proton Symport, periplasmatic
   H+ [periplasm] + L-lactate [periplasm] ⇌ H+ [cytoplasm] + L-lactate [cytoplasm]

203. L-cysteate(1-) diffusion extracellular to periplasm
   L-cysteate(1-) [extracellular] ⇌ L-cysteate(1-) [periplasm]

204. L-cysteate transport via ABC system, periplasmatic
   L-cysteate(1-) [periplasm] + ATP [cytoplasm] + H2O [cytoplasm] → L-cysteate(1-) [cytoplasm] + ADP [cytoplasm] + H+ [cytoplasm] + phosphate [cytoplasm]

205. L-leucine diffusion extracellular to periplasm
   L-leucine [extracellular] ⇌ L-leucine [periplasm]

206. L-leucine transport via ABC system, periplasmatic
   ATP [cytoplasm] + H2O [cytoplasm] + L-leucine [periplasm] → ADP [cytoplasm] + H+ [cytoplasm] + L-leucine [cytoplasm] + phosphate [cytoplasm]

207. L-leucine reversible transport via proton symport, periplasmatic
   H+ [periplasm] + L-leucine [periplasm] ⇌ H+ [cytoplasm] + L-leucine [cytoplasm]

208. Maltohexaose diffusion extracellular to periplasm
   Maltohexaose [extracellular] ⇌ Maltohexaose [periplasm]

209. maltohexaose transport via ABC system, periplasmatic
   ATP [cytoplasm] + H2O [cytoplasm] + Maltohexaose [periplasm] → ADP [cytoplasm] + H+ [cytoplasm] + Maltohexaose [cytoplasm] + phosphate [cytoplasm]

210. maltotriose diffusion extracellular to periplasm
   maltotriose [extracellular] ⇌ maltotriose [periplasm]

211. Maltotriose transport via ABC system, periplasmatic, EC 3.6.3
   ATP [cytoplasm] + H2O [cytoplasm] + maltotriose [periplasm] → ADP [cytoplasm] + H+ [cytoplasm] + maltotriose [cytoplasm] + phosphate [cytoplasm]

212. Maltose diffusion extracellular to periplasm
   Maltose [extracellular] ⇌ Maltose [periplasm]

213. maltose transport via ABC system, periplasmatic, EC 3.6.3.19
   ATP [cytoplasm] + H2O [cytoplasm] + Maltose [periplasm] → ADP [cytoplasm] + H+ [cytoplasm] + Maltose [cytoplasm] + phosphate [cytoplasm]

214. maltose transport via PEP:Pyr PTS, periplasmatic
   Maltose [periplasm] + Phosphoenolpyruvate [cytoplasm] → Maltose 6-phosphate [cytoplasm] + Pyruvate [cytoplasm]

215. (S)-malate(2-) diffusion extracellular to periplasm
   L-malate [extracellular] ⇌ L-malate [periplasm]

216. Malate transport via proton symport (2 H), periplasmatic
   2 H+ [periplasm] + L-malate [periplasm] → 2 H+ [cytoplasm] + L-malate [cytoplasm]

217. D-Mannose diffusion extracellular to periplasm
   D-Mannose [extracellular] ⇌ D-Mannose [periplasm]

218. mannose transport via ABC transporter, periplasmatic
   ATP [cytoplasm] + H2O [cytoplasm] + D-Mannose [periplasm] → ADP [cytoplasm] + H+ [cytoplasm] + D-Mannose [cytoplasm] + phosphate [cytoplasm]

219. D-mannose transport via PEP:Pyr PTS, periplasmatic
   D-Mannose [periplasm] + Phosphoenolpyruvate [cytoplasm] → D-Mannose 6-phosphate [cytoplasm] + Pyruvate [cytoplasm]

220. L-methionyl-L-alanine diffusion extracellular to periplasm
   L-methionyl-L-alanine [extracellular] ⇌ L-methionyl-L-alanine [periplasm]

221. L-methionyl-L-alanine transport via ABC system, periplasmatic
   ATP [cytoplasm] + H2O [cytoplasm] + L-methionyl-L-alanine [periplasm] → ADP [cytoplasm] + H+ [cytoplasm] + L-methionyl-L-alanine [cytoplasm] + phosphate [cytoplasm]

222. L-methionine-R-sulfoxide diffusion extracellular to periplasm
   L-methionine-R-sulfoxide [extracellular] ⇌ L-methionine-R-sulfoxide [periplasm]

223. L-methionine R-oxide transport via ABC system, periplasmatic
   ATP [cytoplasm] + H2O [cytoplasm] + L-methionine-R-sulfoxide [periplasm] → ADP [cytoplasm] + H+ [cytoplasm] + L-methionine-R-sulfoxide [cytoplasm] + phosphate [cytoplasm]

224. L-Methionine Sulfoxide diffusion extracellular to periplasm
   L-Methionine Sulfoxide [extracellular] ⇌ L-Methionine Sulfoxide [periplasm]

225. L-methionine S-oxide transport via ABC system, periplasmatic
   ATP [cytoplasm] + H2O [cytoplasm] + L-Methionine Sulfoxide [periplasm] → ADP [cytoplasm] + H+ [cytoplasm] + L-Methionine Sulfoxide [cytoplasm] + phosphate [cytoplasm]

226. D-Methionine diffusion extracellular to periplasm
   D-Methionine [extracellular] ⇌ D-Methionine [periplasm]

227. D-methionine transport via ABC system, periplasmatic
   ATP [cytoplasm] + H2O [cytoplasm] + D-Methionine [periplasm] → ADP [cytoplasm] + H+ [cytoplasm] + D-Methionine [cytoplasm] + phosphate [cytoplasm]

228. L-methionine diffusion extracellular to periplasm
   L-methionine [extracellular] ⇌ L-methionine [periplasm]

229. L-methionine transport via ABC system, periplasmatic
   ATP [cytoplasm] + H2O [cytoplasm] + L-methionine [periplasm] → ADP [cytoplasm] + H+ [cytoplasm] + L-methionine [cytoplasm] + phosphate [cytoplasm]

230. magnesium diffusion extracellular to periplasm
   magnesium [extracellular] ⇌ magnesium [periplasm]

231. magnesium transport via ABC system, periplasmatic
   ATP [cytoplasm] + H2O [cytoplasm] + magnesium [periplasm] → ADP [cytoplasm] + H+ [cytoplasm] + magnesium [cytoplasm] + phosphate [cytoplasm]

232. magnesium transport in/out via permease (no H+), periplasmatic
   magnesium [cytoplasm] ⇌ magnesium [periplasm]

233. Mn2+ diffusion extracellular to periplasm
   Mn2+ [extracellular] ⇌ Mn2+ [periplasm]

234. manganese transport in via proton symport, periplasmatic
   H+ [periplasm] + Mn2+ [periplasm] → H+ [cytoplasm] + Mn2+ [cytoplasm]

235. D-Mannitol diffusion extracellular to periplasm
   D-Mannitol [extracellular] ⇌ D-Mannitol [periplasm]

236. mannitol transport via PEP:Pyr PTS, periplasmatic
   D-Mannitol [periplasm] + Phosphoenolpyruvate [cytoplasm] → D-Mannitol 1-phosphate [cytoplasm] + Pyruvate [cytoplasm]

237. 3-(n-Morpholino)Propanesulfonic Acid diffusion extracellular to periplasm
   3-(n-Morpholino)Propanesulfonic Acid [extracellular] ⇌ 3-(n-Morpholino)Propanesulfonic Acid [periplasm]

238. MOPS transport via ABC system, periplasmatic
   ATP [cytoplasm] + H2O [cytoplasm] + 3-(n-Morpholino)Propanesulfonic Acid [periplasm] → ADP [cytoplasm] + H+ [cytoplasm] + 3-(n-Morpholino)Propanesulfonic Acid [cytoplasm] + phosphate [cytoplasm]

239. methanesulfonate diffusion extracellular to periplasm
   methanesulfonate [extracellular] ⇌ methanesulfonate [periplasm]

240. methanesulfonate transport via ABC system (periplasm), periplasmatic
   ATP [cytoplasm] + H2O [cytoplasm] + methanesulfonate [periplasm] → ADP [cytoplasm] + H+ [cytoplasm] + methanesulfonate [cytoplasm] + phosphate [cytoplasm]

241. Sodium diffusion extracellular to periplasm
   Sodium [extracellular] ⇌ Sodium [periplasm]

242. Sodium Proton Antiporter (H:Na Is 1:1), periplasmatic
   H+ [periplasm] + Sodium [cytoplasm] ⇌ H+ [cytoplasm] + Sodium [periplasm]

243. Transport of Ammonium ion, periplasmatic
   Ammonium [periplasm] ⇌ Ammonium [cytoplasm]

244. Ammonium diffusion extracellular to periplasm
   Ammonium [extracellular] ⇌ Ammonium [periplasm]

245. NMN diffusion extracellular to periplasm
   NMN [extracellular] ⇌ NMN [periplasm]

246. NMN permease, periplasmatic
   NMN [periplasm] → NMN [cytoplasm]

247. Nitrite diffusion extracellular to periplasm
   Nitrite [extracellular] ⇌ Nitrite [periplasm]

248. nitrite transport in via proton symport, reversible, periplasmatic
   H+ [periplasm] + Nitrite [periplasm] ⇌ H+ [cytoplasm] + Nitrite [cytoplasm]

249. Nitrate diffusion extracellular to periplasm
   Nitrate [extracellular] ⇌ Nitrate [periplasm]

250. nitrate transport in via proton symport, periplasmatic
   H+ [periplasm] + Nitrate [periplasm] → H+ [cytoplasm] + Nitrate [cytoplasm]

251. O2 transport in via diffusion, periplasmatic
   O2 [periplasm] → O2 [cytoplasm]

252. O2 diffusion extracellular to periplasm
   O2 [extracellular] ⇌ O2 [periplasm]

253. Oxalate secretion by diffusion, periplasmatic
   oxalate(2-) [cytoplasm] → oxalate(2-) [periplasm]

254. oxalate(2-) diffusion extracellular to periplasm
   oxalate(2-) [extracellular] ⇌ oxalate(2-) [periplasm]

255. Lead diffusion extracellular to periplasm
   Lead [extracellular] ⇌ Lead [periplasm]

256. Lead (Pb+2) ABC transporter, periplasmatic
   ATP [cytoplasm] + H2O [cytoplasm] + Lead [cytoplasm] → ADP [cytoplasm] + H+ [cytoplasm] + Lead [periplasm] + phosphate [cytoplasm]

257. Protoheme diffusion extracellular to periplasm
   Protoheme [extracellular] ⇌ Protoheme [periplasm]

258. Heme transport via ABC system, periplasmatic
   ATP [cytoplasm] + H2O [cytoplasm] + Protoheme [periplasm] → ADP [cytoplasm] + H+ [cytoplasm] + Protoheme [cytoplasm] + phosphate [cytoplasm]

259. L-phenylalanine diffusion extracellular to periplasm
   L-phenylalanine [extracellular] ⇌ L-phenylalanine [periplasm]

260. L-phenylalanine reversible transport via proton symport, periplasmatic
   H+ [periplasm] + L-phenylalanine [periplasm] ⇌ H+ [cytoplasm] + L-phenylalanine [cytoplasm]

261. phosphate transport via ABC system, periplasmatic
   ATP [cytoplasm] + H2O [cytoplasm] + phosphate [periplasm] → ADP [cytoplasm] + H+ [cytoplasm] + 2 phosphate [cytoplasm]

262. Transport of Orthophosphate, periplasmatic
   H+ [periplasm] + phosphate [periplasm] ⇌ H+ [cytoplasm] + phosphate [cytoplasm]

263. hydrogenphosphate diffusion extracellular to periplasm
   phosphate [extracellular] ⇌ phosphate [periplasm]

264. (R)-Pantothenate diffusion extracellular to periplasm
   (R)-Pantothenate [extracellular] ⇌ (R)-Pantothenate [periplasm]

265. Pantothenate sodium symporter, periplasmatic
   Sodium [periplasm] + (R)-Pantothenate [periplasm] → Sodium [cytoplasm] + (R)-Pantothenate [cytoplasm]

266. Diphosphate exporter, periplasmatic
   Diphosphate [cytoplasm] → Diphosphate [periplasm]

267. Diphosphate diffusion extracellular to periplasm
   Diphosphate [extracellular] ⇌ Diphosphate [periplasm]

268. Phenylpropanoate diffusion extracellular to periplasm
   Phenylpropanoate [extracellular] ⇌ Phenylpropanoate [periplasm]

269. 3-phenylpropionate transport via proton symport, reversible, periplasmatic
   H+ [periplasm] + Phenylpropanoate [periplasm] ⇌ H+ [cytoplasm] + Phenylpropanoate [cytoplasm]

270. L-proline diffusion extracellular to periplasm
   L-proline [extracellular] ⇌ L-proline [periplasm]

271. Transport of Proline via Pat4, periplasmatic
   L-proline [periplasm] ⇌ L-proline [cytoplasm]

272. L-proline transport via ABC system, periplasmatic
   ATP [cytoplasm] + H2O [cytoplasm] + L-proline [periplasm] → ADP [cytoplasm] + H+ [cytoplasm] + phosphate [cytoplasm] + L-proline [cytoplasm]

273. L proline transport in via proton symport, periplasmatic
   H+ [periplasm] + L-proline [periplasm] → H+ [cytoplasm] + L-proline [cytoplasm]

274. Na+/Proline-L Symporter, periplasmatic
   Sodium [periplasm] + L-proline [periplasm] → Sodium [cytoplasm] + L-proline [cytoplasm]

275. Putrescine diffusion extracellular to periplasm
   Putrescine [extracellular] ⇌ Putrescine [periplasm]

276. Putrescine-ABC transport, periplasmatic, EC 3.6.3.31
   ATP [cytoplasm] + H2O [cytoplasm] + Putrescine [periplasm] → ADP [cytoplasm] + H+ [cytoplasm] + phosphate [cytoplasm] + Putrescine [cytoplasm]

277. putrescine transport in via proton symport, periplasmatic
   H+ [periplasm] + Putrescine [periplasm] → H+ [cytoplasm] + Putrescine [cytoplasm]

278. D-ribose diffusion extracellular to periplasm
   D-ribose [extracellular] ⇌ D-ribose [periplasm]

279. D-ribose transport via ABC system, periplasmatic, EC 3.6.3.17
   ATP [cytoplasm] + H2O [cytoplasm] + D-ribose [periplasm] → ADP [cytoplasm] + H+ [cytoplasm] + phosphate [cytoplasm] + D-ribose [cytoplasm]

280. D-ribose transport out via ABC system, periplasmatic
   ATP [cytoplasm] + H2O [cytoplasm] + D-ribose [cytoplasm] → ADP [cytoplasm] + H+ [cytoplasm] + phosphate [cytoplasm] + D-ribose [periplasm]

281. L-Rhamnose diffusion extracellular to periplasm
   L-Rhamnose [extracellular] ⇌ L-Rhamnose [periplasm]

282. L-rhamnose transport via proton symport, periplasmatic
   H+ [periplasm] + L-Rhamnose [periplasm] ⇌ H+ [cytoplasm] + L-Rhamnose [cytoplasm]

283. Salicin diffusion extracellular to periplasm
   Salicin [extracellular] ⇌ Salicin [periplasm]

284. salicin transport via PEP:Pyr PTS, periplasmatic
   Phosphoenolpyruvate [cytoplasm] + Salicin [periplasm] → Pyruvate [cytoplasm] + Salicin 6-phosphate [cytoplasm]

285. D-glucitol diffusion extracellular to periplasm
   D-glucitol [extracellular] ⇌ D-glucitol [periplasm]

286. D sorbitol transport via PEPPyr PTS, periplasmatic
   Phosphoenolpyruvate [cytoplasm] + D-glucitol [periplasm] → Pyruvate [cytoplasm] + D-Sorbitol 6-phosphate [cytoplasm]

287. D-serine diffusion extracellular to periplasm
   D-serine [extracellular] ⇌ D-serine [periplasm]

288. d_Serine transport via proton symport, periplasmatic
   H+ [periplasm] + D-serine [periplasm] ⇌ H+ [cytoplasm] + D-serine [cytoplasm]

289. L-serine diffusion extracellular to periplasm
   L-serine [extracellular] ⇌ L-serine [periplasm]

290. L-serine reversible transport via proton symport, periplasmatic
   H+ [periplasm] + L-serine [periplasm] ⇌ H+ [cytoplasm] + L-serine [cytoplasm]

291. Siroheme diffusion extracellular to periplasm
   Siroheme [extracellular] ⇌ Siroheme [periplasm]

292. Siroheme transport via ABC system, periplasmatic
   ATP [cytoplasm] + H2O [cytoplasm] + Siroheme [periplasm] → ADP [cytoplasm] + H+ [cytoplasm] + phosphate [cytoplasm] + Siroheme [cytoplasm]

293. sulfate diffusion extracellular to periplasm
   sulfate [extracellular] ⇌ sulfate [periplasm]

294. sulfate transport via ABC system, periplasmatic, EC 3.6.3.25
   ATP [cytoplasm] + H2O [cytoplasm] + sulfate [periplasm] → ADP [cytoplasm] + H+ [cytoplasm] + phosphate [cytoplasm] + sulfate [cytoplasm]

295. Spermidine diffusion extracellular to periplasm
   Spermidine [extracellular] ⇌ Spermidine [periplasm]

296. spermidine transport via ABC system, periplasmatic, EC 3.6.3.31
   ATP [cytoplasm] + H2O [cytoplasm] + Spermidine [periplasm] → ADP [cytoplasm] + H+ [cytoplasm] + phosphate [cytoplasm] + Spermidine [cytoplasm]

297. Sucrose diffusion extracellular to periplasm
   Sucrose [extracellular] ⇌ Sucrose [periplasm]

298. sucrose transport via PEP:Pyr PTS, periplasmatic
   Phosphoenolpyruvate [cytoplasm] + Sucrose [periplasm] → Pyruvate [cytoplasm] + Sucrose 6-phosphate [cytoplasm]

299. sulfoacetate diffusion extracellular to periplasm
   sulfoacetate [extracellular] ⇌ sulfoacetate [periplasm]

300. sulfoacetate transport via ABC system, periplasmatic
   ATP [cytoplasm] + H2O [cytoplasm] + sulfoacetate [periplasm] → ADP [cytoplasm] + H+ [cytoplasm] + phosphate [cytoplasm] + sulfoacetate [cytoplasm]

301. Taurine diffusion extracellular to periplasm
   Taurine [extracellular] ⇌ Taurine [periplasm]

302. taurine transport via ABC system, periplasmatic, EC 3.6.3.36
   ATP [cytoplasm] + H2O [cytoplasm] + Taurine [periplasm] → ADP [cytoplasm] + H+ [cytoplasm] + phosphate [cytoplasm] + Taurine [cytoplasm]

303. Thiamin diffusion extracellular to periplasm
   Thiamin [extracellular] ⇌ Thiamin [periplasm]

304. thiamine transport via ABC system, periplasmatic
   ATP [cytoplasm] + H2O [cytoplasm] + Thiamin [periplasm] → ADP [cytoplasm] + H+ [cytoplasm] + phosphate [cytoplasm] + Thiamin [cytoplasm]

305. L-threonine diffusion extracellular to periplasm
   L-threonine [extracellular] ⇌ L-threonine [periplasm]

306. L-threonine reversible transport via proton symport, periplasmatic
   H+ [periplasm] + L-threonine [periplasm] ⇌ H+ [cytoplasm] + L-threonine [cytoplasm]

307. Trimethylamine N-oxide diffusion extracellular to periplasm
   Trimethylamine N-oxide [extracellular] ⇌ Trimethylamine N-oxide [periplasm]

308. trimethylamine diffusion extracellular to periplasm
   trimethylamine [extracellular] ⇌ trimethylamine [periplasm]

309. Trehalose diffusion extracellular to periplasm
   Trehalose [extracellular] ⇌ Trehalose [periplasm]

310. trehalose transport via PEP:Pyr PTS, periplasmatic, EC 2.7.1.69
   Phosphoenolpyruvate [cytoplasm] + Trehalose [periplasm] → Pyruvate [cytoplasm] + alpha,alpha-Trehalose 6-phosphate [cytoplasm]

311. L-tryptophan diffusion extracellular to periplasm
   L-tryptophan [extracellular] ⇌ L-tryptophan [periplasm]

312. L-tryptophan reversible transport via proton symport, periplasmatic
   H+ [periplasm] + L-tryptophan [periplasm] ⇌ H+ [cytoplasm] + L-tryptophan [cytoplasm]

313. thiosulfate(2-) diffusion extracellular to periplasm
   thiosulfate(2-) [extracellular] ⇌ thiosulfate(2-) [periplasm]

314. thiosulfate transport via ABC system, periplasmatic, EC 3.6.3.25
   ATP [cytoplasm] + H2O [cytoplasm] + thiosulfate(2-) [periplasm] → ADP [cytoplasm] + H+ [cytoplasm] + phosphate [cytoplasm] + thiosulfate(2-) [cytoplasm]

315. L-tyrosine diffusion extracellular to periplasm
   L-tyrosine [extracellular] ⇌ L-tyrosine [periplasm]

316. L-tyrosine reversible transport via proton symport, periplasmatic
   H+ [periplasm] + L-tyrosine [periplasm] ⇌ H+ [cytoplasm] + L-tyrosine [cytoplasm]

317. uracil diffusion extracellular to periplasm
   uracil [extracellular] ⇌ uracil [periplasm]

318. uracil transport in via proton symport, periplasmatic
   H+ [periplasm] + uracil [periplasm] → H+ [cytoplasm] + uracil [cytoplasm]

319. L-valine diffusion extracellular to periplasm
   L-valine [extracellular] ⇌ L-valine [periplasm]

320. L-valine transport via ABC system, periplasmatic
   ATP [cytoplasm] + H2O [cytoplasm] + L-valine [periplasm] → ADP [cytoplasm] + H+ [cytoplasm] + phosphate [cytoplasm] + L-valine [cytoplasm]

321. L-valine reversible transport via proton symport, periplasmatic
   H+ [periplasm] + L-valine [periplasm] ⇌ H+ [cytoplasm] + L-valine [cytoplasm]

322. Xanthine diffusion extracellular to periplasm
   Xanthine [extracellular] ⇌ Xanthine [periplasm]

323. xanthine transport in via proton symport, periplasmatic
   H+ [periplasm] + Xanthine [periplasm] → H+ [cytoplasm] + Xanthine [cytoplasm]

324. aldehydo-D-xylose diffusion extracellular to periplasm
   aldehydo-D-xylose [extracellular] ⇌ aldehydo-D-xylose [periplasm]

325. D-xylose transport via ABC system, periplasmatic
   ATP [cytoplasm] + H2O [cytoplasm] + aldehydo-D-xylose [periplasm] → ADP [cytoplasm] + H+ [cytoplasm] + phosphate [cytoplasm] + aldehydo-D-xylose [cytoplasm]

326. D-Xylose Reversible Transport, periplasmatic
   aldehydo-D-xylose [periplasm] ⇌ aldehydo-D-xylose [cytoplasm]

Subsystem: Transport, periplasmatic